One subsystem of The Consensus Genome-Scale Metabolic Model of Yeast (saranicolesousa/S4WC), a genome-scale metabolic model of Saccharomyces cerevisiae S288C: 17 reactions and 25 genes.

reaction | equation | compartment | EC | gene rule | PMID
5-aminolevulinate synthase | H+ + L-glycine + succinyl-CoA => 5-aminolevulinate + CO2 + CoA | mitochondrion | 2.3.1.37 | HEM1 [YDR232W] | -
porphobilinogen synthase | 2 5-aminolevulinate => H+ + 2 H2O + porphobilinogen | cytoplasm | 4.2.1.24 | HEM2 [YGL040C] | -
hydroxymethylbilane synthase | H2O + 4 porphobilinogen => 4 ammonium + preuroporphyrinogen | cytoplasm | 2.5.1.61 | HEM3 [YDL205C] | -
uroporphyrinogen-III synthase | preuroporphyrinogen => H2O + uroporphyrinogen III | cytoplasm | 4.2.1.75 | HEM4 [YOR278W] | -
uroporphyrinogen decarboxylase (uroporphyrinogen III) | 4 H+ + uroporphyrinogen III => 4 CO2 + coproporphyrinogen III | cytoplasm | 4.1.1.37 | HEM12 [YDR047W] | -
coproporphyrinogen oxidase (O2 required) | coproporphyrinogen III + 2 H+ + oxygen => 2 CO2 + 2 H2O + protoporphyrinogen | cytoplasm | 1.3.3.3 | HEM13 [YDR044W] | -
uroporphyrinogen methyltransferase | 2 S-adenosyl-L-methionine + uroporphyrinogen III => H+ + precorrin-2 + 2 S-adenosyl-L-homocysteine | cytoplasm | 2.1.1.107 | MET1 [YKR069W] | -
sirohydrochlorin dehydrogenase | NAD + precorrin-2 => 2 H+ + NADH + sirohydrochlorin | cytoplasm | 1.3.1.76, 4.99.1.4 | MET8 [YBR213W] | 11980703
sirohydrochlorin ferrochetalase | iron(2+) + sirohydrochlorin => 2 H+ + siroheme | cytoplasm | 1.3.1.76, 4.99.1.4 | MET8 [YBR213W] | 11980703
protoporphyrinogen oxidase | 3 oxygen + 2 protoporphyrinogen => 6 H2O + 2 protoporphyrin | mitochondrion | 1.3.3.4 | HEM14 [YER014W] | -
ferrochelatase | iron(2+) + protoporphyrin => ferroheme b + 2 H+ | mitochondrion | 4.99.1.1 | HEM15 [YOR176W] | -
Heme O synthase | farnesyl diphosphate + ferroheme b + H2O => diphosphate + heme o | mitochondrion | 2.5.1.- | COX10 [YPL172C] | 11788607
heme O monooxygenase | heme o + NADH + oxygen => H2O + heme a + NAD | mitochondrion | 1.18.1.6 | COX15 [YER141W] or (ARH1 [YDR376W] and YAH1 [YPL252C]) | 11788607
Cytochrome c apocytochrome-c-lyase | Cytochrome c <=> ferroheme b + Apocytochrome c | mitochondrion | 4.4.1.17, 4.4.1.- | CYC3 [YAL039C] or CYT2 [YKL087C] | -
Fe(II):oxygen oxidoreductase; Fe2+:oxygen oxidoreductase | 4 H+ + 4 iron(2+) + oxygen <=> 2 H2O + 4 iron(3+) | mitochondrion | 1.16.3.1 | YFH1 [YDL120W] | -
Fe(II):NADP+ oxidoreductase | NADPH [cytoplasm] + 2 iron(3+) [extracellular] <=> H+ [cytoplasm] + 2 iron(2+) [cytoplasm] + NADP(+) [cytoplasm] | several | 1.16.1.7 | FRE8 [YLR047C] or FRE2 [YKL220C] or FRE1 [YLR214W] or FRE4 [YNR060W] or FRE7 [YOL152W] or FRE3 [YOR381W] or FRE5 [YOR384W] | -
Fe(II):NADP+ oxidoreductase | NADPH [cytoplasm] + 2 iron(3+) [vacuole] <=> H+ [cytoplasm] + 2 iron(2+) [cytoplasm] + NADP(+) [cytoplasm] | several | 1.16.1.7 | FRE6 [YLL051C] | -

Subsystem: Porphyrin and chlorophyll metabolism